1496.3138.PATRIC.KEGGprot.bhi (csbl/cdifficile_diet_interactions): Citrate cycle (TCA cycle)
Organism: an organism or community that the file does not name
5 reactions and 6 genes.
The model file names no subsystems; reactions are grouped by the subsystem or pathway that their identifiers have in BiGG, VMH, KEGG or MetaCyc, so a group may be only a fragment of its pathway.
Gene identifiers with a prefix, such as cdf:CD630_10040, appear to be sequence matches in KEGG and can belong to other species.

reaction | equation | compartment | EC | gene rule | PMID
rxn33856_c: Fumarate Hydratase | L-Malate <=> Fumarate + H2O | cytosol | 4.2.1.2 | cdf:CD630_10040 or cdf:CD630_10030 | -
rxn30643_c: Complex_II | Succinate + Q <=> QH2 + Fumarate | cytosol | 1.3.5.1 | crs:FQB35_04300 or gfe:Gferi_05280 | -
rxn28116_c: Pyruvic Carboxylase | ATP + Pyruvate + H2CO3 => Oxaloacetate + ADP + Phosphate + H+ | cytosol | 6.4.1.1 | cdf:CD630_00210 | -
rxn33231_c: Aconitate Hydratase | Citrate <=> H2O + cis-Aconitate | cytosol | 4.2.1.3, 4.2.1.4 | cdf:CD630_08330 | -
rxn34304_c: Aconitate Hydratase, Cytoplasmic, Putative / Citrate Hydro-Lyase/Aconitase, Putative | cis-Aconitate + H2O <=> Isocitrate | cytosol | 4.2.1.3 | cdf:CD630_08330 | -

Genes: cdf:CD630_10040, cdf:CD630_10030, cdf:CD630_00210, cdf:CD630_08330, crs:FQB35_04300, gfe:Gferi_05280